# Metabolic pathways - Mycobacterium tuberculosis CCDC5079 (part 3 of 8)
KEGG pathway mte01100
Organism: Mycobacterium tuberculosis CCDC5079 (Prokaryotes > Bacteria > Actinomycetota > Mycobacterium)
Projected from a reference pathway through KEGG orthologs, so not all of it need apply to this organism.

## GABA (gamma-Aminobutyrate) shunt (module M00027, complete in this genome)
3) Succinate semialdehyde <=> Succinate. Succinate semialdehyde + NAD+ + H2O <=> Succinate + NADH + H+ (R00713, EC 1.2.1.16). Catalysed by succinate-semialdehyde dehydrogenase / glutarate-semialdehyde dehydrogenase: CCDC5079_0219, CCDC5079_1606. Alternatively: Succinate semialdehyde + NADP+ + H2O <=> Succinate + NADPH + H+ (R00714, EC 1.2.1.16, 1.2.1.79). Catalysed by succinate-semialdehyde dehydrogenase / glutarate-semialdehyde dehydrogenase: CCDC5079_0219, CCDC5079_1606.

## Adenine ribonucleotide biosynthesis, IMP => ADP,ATP (module M00049, complete in this genome)
1) IMP <=> N6-(1,2-Dicarboxyethyl)-AMP. GTP + IMP + L-Aspartate <=> GDP + Orthophosphate + N6-(1,2-Dicarboxyethyl)-AMP (R01135, EC 6.3.4.4). Catalysed by adenylosuccinate synthase: CCDC5079_0333.
2) N6-(1,2-Dicarboxyethyl)-AMP <=> AMP. N6-(1,2-Dicarboxyethyl)-AMP <=> Fumarate + AMP (R01083, EC 4.3.2.2). Catalysed by adenylosuccinate lyase: CCDC5079_0719.
3) AMP <=> ADP. ATP + AMP <=> 2 ADP (R00127, EC 2.7.4.3). Catalysed by adenylate kinase: CCDC5079_0679.
4) ADP <=> ATP. ATP + NDP <=> ADP + Nucleoside triphosphate (R00331, EC 2.7.4.6). Catalysed by nucleoside-diphosphate kinase: CCDC5079_2258.

## Assimilatory sulfate reduction, sulfate => H2S (module M00176, complete in this genome)
1) Sulfate <=> Adenylyl sulfate. ATP + Sulfate <=> Diphosphate + Adenylyl sulfate (R00529, EC 2.7.7.4). Catalysed by bifunctional enzyme CysN/CysC: CCDC5079_1189; sulfate adenylyltransferase subunit 2: CCDC5079_1188.
2) Adenylyl sulfate <=> 3'-Phosphoadenylyl sulfate. ATP + Adenylyl sulfate <=> ADP + 3'-Phosphoadenylyl sulfate (R00509, EC 2.7.1.25). Catalysed by bifunctional enzyme CysN/CysC: CCDC5079_1189.
3) 3'-Phosphoadenylyl sulfate <=> Sulfite. Thioredoxin + 3'-Phosphoadenylyl sulfate <=> Thioredoxin disulfide + Sulfite + Adenosine 3',5'-bisphosphate (R02021, EC 1.8.4.8). Catalysed by phosphoadenosine phosphosulfate reductase: CCDC5079_2212.
4) Sulfite <=> Hydrogen sulfide. Hydrogen sulfide + 6 Oxidized ferredoxin + 3 H2O <=> Sulfite + 6 Reduced ferredoxin + 6 H+ (R00859, EC 1.8.7.1). Catalysed by sulfite reductase (ferredoxin): CCDC5079_2211.

## UDP-Glc biosynthesis, Glc => UDP-Glc (module M00549, complete in this genome)
1) alpha-D-Glucose <=> alpha-D-Glucose 6-phosphate. Reaction R01786 (CCDC5079_0607), as in step 1 of module M00001. Alternatively: Reaction R02189 (CCDC5079_2483), as in step 1 of module M00001.
2) alpha-D-Glucose 6-phosphate <=> D-Glucose 1-phosphate. D-Glucose 1-phosphate <=> alpha-D-Glucose 6-phosphate (R00959, EC 5.4.2.2). Catalysed by phosphoglucomutase: CCDC5079_2824.
3) D-Glucose 1-phosphate <=> UDP-glucose. UTP + D-Glucose 1-phosphate <=> Diphosphate + UDP-glucose (R00289, EC 2.7.7.9). Catalysed by UTP--glucose-1-phosphate uridylyltransferase: CCDC5079_0917.

## Glycine cleavage system (module M00621, complete in this genome)
1) Glycine + Lipoylprotein <=> [Protein]-S8-aminomethyldihydrolipoyllysine + CO2 (R03425, EC 1.4.4.2). Catalysed by glycine cleavage system P protein (glycine dehydrogenase): CCDC5079_1689.
2) [Protein]-S8-aminomethyldihydrolipoyllysine + Tetrahydrofolate <=> Dihydrolipoylprotein + 5,10-Methylenetetrahydrofolate + Ammonia (R04125, EC 2.1.2.10). Catalysed by glycine cleavage system T protein (aminomethyltransferase): CCDC5079_2046.
3) Dihydrolipoylprotein <=> Lipoylprotein. Dihydrolipoylprotein + NAD+ <=> Lipoylprotein + NADH + H+ (R03815, EC 1.8.1.4). Catalysed by dihydrolipoyl dehydrogenase: CCDC5079_0434.
4) From the substrate of step 2: Glycine + Tetrahydrofolate <=> Ammonia + 5,10-Methylenetetrahydrofolate. Glycine + Tetrahydrofolate + NAD+ <=> 5,10-Methylenetetrahydrofolate + Ammonia + CO2 + NADH + H+ (R01221, EC 1.4.1.27). Catalysed by glycine cleavage system P protein (glycine dehydrogenase): CCDC5079_1689; dihydrolipoyl dehydrogenase: CCDC5079_0434; glycine cleavage system T protein (aminomethyltransferase): CCDC5079_2046; glycine cleavage system H protein: CCDC5079_1684.

## Leucine biosynthesis, 2-oxoisovalerate => 2-oxoisocaproate (module M00432, complete in this genome)
1) 3-Methyl-2-oxobutanoic acid + Acetyl-CoA <=> alpha-Isopropylmalate. alpha-Isopropylmalate + CoA <=> Acetyl-CoA + 3-Methyl-2-oxobutanoic acid + H2O (R01213, EC 2.3.3.13). Catalysed by 2-isopropylmalate synthase: CCDC5079_3442.
2) alpha-Isopropylmalate => (2R,3S)-3-Isopropylmalate. alpha-Isopropylmalate <=> 2-Isopropylmaleate + H2O (R03968, EC 4.2.1.33). Catalysed by 3-isopropylmalate/(R)-2-methylmalate dehydratase large subunit: CCDC5079_2744; 3-isopropylmalate/(R)-2-methylmalate dehydratase small subunit: CCDC5079_2743. Then: (2R,3S)-3-Isopropylmalate <=> 2-Isopropylmaleate + H2O (R04001, EC 4.2.1.33). Catalysed by 3-isopropylmalate/(R)-2-methylmalate dehydratase large subunit: CCDC5079_2744; 3-isopropylmalate/(R)-2-methylmalate dehydratase small subunit: CCDC5079_2743.
3) (2R,3S)-3-Isopropylmalate <=> 4-Methyl-2-oxopentanoate. (2R,3S)-3-Isopropylmalate + NAD+ <=> (2S)-2-Isopropyl-3-oxosuccinate + NADH + H+ (R04426, EC 1.1.1.85). Catalysed by 3-isopropylmalate dehydrogenase: CCDC5079_2750. Then: 4-Methyl-2-oxopentanoate + CO2 <=> (2S)-2-Isopropyl-3-oxosuccinate (R01652). Non-enzymatic.

## Fatty acid biosynthesis, initiation (module M00082, complete in this genome)
1) Acetyl-CoA <=> Malonyl-CoA. ATP + Acetyl-CoA + HCO3- <=> ADP + Orthophosphate + Malonyl-CoA (R00742, EC 6.4.1.2). Catalysed by acetyl-CoA/propionyl-CoA/long-chain acyl-CoA carboxylase, biotin carboxylase, biotin carboxyl carrier protein: CCDC5079_3032; acetyl-CoA/propionyl-CoA carboxylase carboxyl transferase subunit: CCDC5079_2084.
2) Malonyl-CoA <=> Malonyl-[acyl-carrier protein]. Malonyl-CoA + Acyl-carrier protein <=> CoA + Malonyl-[acyl-carrier protein] (R01626, EC 2.3.1.39, 2.3.1.-). Catalysed by [acyl-carrier-protein] S-malonyltransferase: CCDC5079_0606, CCDC5079_2080; fatty acid synthase, bacteria type: CCDC5079_2326.
3) From the substrate of step 1: Acetyl-CoA <=> Acetyl-[acyl-carrier protein]. Acetyl-CoA + Acyl-carrier protein <=> CoA + Acetyl-[acyl-carrier protein] (R01624, EC 2.3.1.-). Catalysed by fatty acid synthase, bacteria type: CCDC5079_2326.
4) Acetyl-[acyl-carrier protein] + Malonyl-[acyl-carrier protein] <=> Acetoacetyl-[acp]. Reaction R04355 (CCDC5079_2326), as in step 1 of module M00083.

## dTDP-L-Rha biosynthesis, Glc-1P => dTDP-L-Rha (module M00793, complete in this genome)
1) D-Glucose 1-phosphate <=> dTDP-glucose. dTTP + D-Glucose 1-phosphate <=> Diphosphate + dTDP-glucose (R02328, EC 2.7.7.24). Catalysed by glucose-1-phosphate thymidylyltransferase: CCDC5079_0311.
2) dTDP-glucose <=> dTDP-4-oxo-6-deoxy-D-glucose. dTDP-glucose <=> dTDP-4-oxo-6-deoxy-D-glucose + H2O (R06513, EC 4.2.1.46). Catalysed by dTDP-glucose 4,6-dehydratase: CCDC5079_3207, CCDC5079_3512.
3) dTDP-4-oxo-6-deoxy-D-glucose <=> dTDP-4-dehydro-beta-L-rhamnose (R06514, EC 5.1.3.13). Catalysed by dTDP-4-dehydrorhamnose 3,5-epimerase: CCDC5079_3208.
4) dTDP-4-dehydro-beta-L-rhamnose <=> dTDP-L-rhamnose. dTDP-L-rhamnose + NADP+ <=> dTDP-4-dehydro-beta-L-rhamnose + NADPH + H+ (R02777, EC 1.1.1.133). Catalysed by dTDP-4-dehydrorhamnose reductase: CCDC5079_3014.

## Glycogen biosynthesis, glucose-1P => glycogen/starch (module M00854, complete in this genome)
1) D-Glucose 1-phosphate <=> UDP-glucose. Reaction R00289 (CCDC5079_0917), as in step 3 of module M00549.
2) UDP-glucose <=> Amylose. UDP-glucose + Amylose <=> UDP + Amylose (R00292, EC 2.4.1.11). Catalysed by glycogen synthase: CCDC5079_2788.
3) From the substrate of step 1: D-Glucose 1-phosphate <=> ADP-glucose. ATP + D-Glucose 1-phosphate <=> Diphosphate + ADP-glucose (R00948, EC 2.7.7.27). Catalysed by glucose-1-phosphate adenylyltransferase: CCDC5079_1121.
4) ADP-glucose <=> Amylose. Reaction R02421. No gene is listed for this step.
5) Amylose <=> Starch (R02110, EC 2.4.1.18). Catalysed by 1,4-alpha-glucan branching enzyme: CCDC5079_1229; 1,4-alpha-glucan branching enzyme: CCDC5079_2787.

## Lipoic acid biosynthesis, plants and bacteria, octanoyl-ACP => dihydrolipoyl-E2/H (module M00881, complete in this genome)
1) Octanoyl-[acp] <=> [Lipoyl-carrier protein E2]-N6-octanoyl-L-lysine. Octanoyl-[acp] + Lipoyl-carrier protein E2 <=> [Lipoyl-carrier protein E2]-N6-octanoyl-L-lysine + Acyl-carrier protein (R12427, EC 2.3.1.181). Catalysed by lipoyl(octanoyl) transferase: CCDC5079_2052.
2) [Lipoyl-carrier protein E2]-N6-octanoyl-L-lysine <=> Enzyme N6-(dihydrolipoyl)lysine. [Lipoyl-carrier protein E2]-N6-octanoyl-L-lysine + [Fe-S] cluster scaffold protein carrying a [4Fe-4S]2+ cluster + 2 S-Adenosyl-L-methionine + 2 Reduced [2Fe-2S] ferredoxin + 8 H+ <=> Enzyme N6-(dihydrolipoyl)lysine + [Fe-S] cluster scaffold protein + 2 Hydrogen sulfide + 4 Fe2+ + 2 L-Methionine + 2 5'-Deoxyadenosine + 2 Oxidized [2Fe-2S] ferredoxin (R12423, EC 2.8.1.8). Catalysed by lipoyl synthase: CCDC5079_2053.
3) From the substrate of step 1: Octanoyl-[acp] <=> [Glycine cleavage system H]-N6-octanoyl-L-lysine. Octanoyl-[acp] + Glycine cleavage system H <=> [Glycine cleavage system H]-N6-octanoyl-L-lysine + Acyl-carrier protein (R12428, EC 2.3.1.181). Catalysed by lipoyl(octanoyl) transferase: CCDC5079_2052.
4) [Glycine cleavage system H]-N6-octanoyl-L-lysine <=> Dihydrolipoylprotein. [Glycine cleavage system H]-N6-octanoyl-L-lysine + [Fe-S] cluster scaffold protein carrying a [4Fe-4S]2+ cluster + 2 S-Adenosyl-L-methionine + 2 Reduced [2Fe-2S] ferredoxin + 8 H+ <=> Dihydrolipoylprotein + [Fe-S] cluster scaffold protein + 2 Hydrogen sulfide + 4 Fe2+ + 2 L-Methionine + 2 5'-Deoxyadenosine + 2 Oxidized [2Fe-2S] ferredoxin (R12424, EC 2.8.1.8). Catalysed by lipoyl synthase: CCDC5079_2053.

## Proline metabolism (module M00972, complete in this genome)
1) L-Ornithine <=> L-Glutamate 5-semialdehyde. L-Ornithine + 2-Oxoglutarate <=> L-Glutamate 5-semialdehyde + L-Glutamate (R00667, EC 2.6.1.13). Catalysed by ornithine--oxo-acid transaminase: CCDC5079_2147.
2) L-Glutamate 5-semialdehyde <=> (S)-1-Pyrroline-5-carboxylate. L-Glutamate 5-semialdehyde <=> (S)-1-Pyrroline-5-carboxylate + H2O (R03314). Non-enzymatic.
3) (S)-1-Pyrroline-5-carboxylate <=> L-Proline. L-Proline + NAD+ <=> (S)-1-Pyrroline-5-carboxylate + NADH + H+ (R01248, EC 1.5.1.2). Catalysed by pyrroline-5-carboxylate reductase: CCDC5079_0470. Alternatively: L-Proline + NADP+ <=> (S)-1-Pyrroline-5-carboxylate + NADPH + H+ (R01251, EC 1.5.1.2). Catalysed by pyrroline-5-carboxylate reductase: CCDC5079_0470.
4) L-Proline <=> (S)-1-Pyrroline-5-carboxylate. L-Proline + Quinone <=> (S)-1-Pyrroline-5-carboxylate + Hydroquinone (R01253, EC 1.5.5.2). Catalysed by proline dehydrogenase: CCDC5079_1099.

## Serine biosynthesis, glycerate-3P => serine (module M00020, complete in this genome)
1) 3-Phospho-D-glycerate <=> 3-Phosphonooxypyruvate. 3-Phospho-D-glycerate + NAD+ <=> 3-Phosphonooxypyruvate + NADH + H+ (R01513, EC 1.1.1.95). Catalysed by D-3-phosphoglycerate dehydrogenase / 2-oxoglutarate reductase: CCDC5079_0674, CCDC5079_2751.
2) 3-Phosphonooxypyruvate <=> O-Phospho-L-serine. O-Phospho-L-serine + 2-Oxoglutarate <=> 3-Phosphonooxypyruvate + L-Glutamate (R04173, EC 2.6.1.52). Catalysed by phosphoserine aminotransferase: CCDC5079_0815.
3) O-Phospho-L-serine <=> L-Serine. O-Phospho-L-serine + H2O <=> L-Serine + Orthophosphate (R00582, EC 3.1.3.3). Catalysed by phosphoserine phosphatase: CCDC5079_2799.

## C10-C20 isoprenoid biosynthesis, bacteria (module M00364, complete in this genome)
1) Dimethylallyl diphosphate + Isopentenyl diphosphate <=> Geranyl diphosphate. Dimethylallyl diphosphate + Isopentenyl diphosphate <=> Diphosphate + Geranyl diphosphate (R01658, EC 2.5.1.1). Catalysed by geranylgeranyl diphosphate synthase, type I: CCDC5079_2009, CCDC5079_3130, CCDC5079_3145.
2) Geranyl diphosphate + Isopentenyl diphosphate <=> trans,trans-Farnesyl diphosphate. Geranyl diphosphate + Isopentenyl diphosphate <=> Diphosphate + trans,trans-Farnesyl diphosphate (R02003, EC 2.5.1.10). Catalysed by geranylgeranyl diphosphate synthase, type I: CCDC5079_2009, CCDC5079_3130, CCDC5079_3145.
3) trans,trans-Farnesyl diphosphate + Isopentenyl diphosphate <=> Geranylgeranyl diphosphate. trans,trans-Farnesyl diphosphate + Isopentenyl diphosphate <=> Diphosphate + Geranylgeranyl diphosphate (R02061, EC 2.5.1.29). Catalysed by geranylgeranyl diphosphate synthase, type I: CCDC5079_2009, CCDC5079_3130, CCDC5079_3145.

## Proline biosynthesis, glutamate => proline (module M00015, complete in this genome)
1) L-Glutamate <=> L-Glutamyl 5-phosphate. ATP + L-Glutamate <=> ADP + L-Glutamyl 5-phosphate (R00239, EC 2.7.2.11). Catalysed by glutamate 5-kinase: CCDC5079_2253.
2) L-Glutamyl 5-phosphate <=> L-Glutamate 5-semialdehyde. L-Glutamate 5-semialdehyde + Orthophosphate + NADP+ <=> L-Glutamyl 5-phosphate + NADPH + H+ (R03313, EC 1.2.1.41). Catalysed by glutamate-5-semialdehyde dehydrogenase: CCDC5079_2244.
3) L-Glutamate 5-semialdehyde <=> (S)-1-Pyrroline-5-carboxylate. L-Glutamate 5-semialdehyde <=> (S)-1-Pyrroline-5-carboxylate + H2O (R03314). Non-enzymatic.
4) (S)-1-Pyrroline-5-carboxylate <=> L-Proline. Reaction R01251 (CCDC5079_0470), as in step 3 of module M00972.

## Acylglycerol degradation (module M00098, complete in this genome)
1) Triacylglycerol <=> 1,2-Diacyl-sn-glycerol. Triacylglycerol + H2O <=> 1,2-Diacyl-sn-glycerol + Fatty acid (R02250, EC 3.1.1.3). Catalysed by triacylglycerol lipase: CCDC5079_2854.
2) 1,2-Diacyl-sn-glycerol <=> 1-Acylglycerol. 1,2-Diacyl-sn-glycerol + H2O <=> 1-Acylglycerol + Fatty acid (R02687, EC 3.1.1.3). Catalysed by triacylglycerol lipase: CCDC5079_2854.
3) 1-Acylglycerol <=> Glycerol. 1-Acylglycerol + H2O <=> Glycerol + Fatty acid (R01351, EC 3.1.1.23). Catalysed by acylglycerol lipase: CCDC5079_0169.

## Propanoyl-CoA metabolism, propanoyl-CoA => succinyl-CoA (module M00741, complete in this genome)
1) Propanoyl-CoA <=> (S)-Methylmalonyl-CoA. ATP + Propanoyl-CoA + HCO3- <=> ADP + Orthophosphate + (S)-Methylmalonyl-CoA (R01859, EC 6.4.1.3). Catalysed by acetyl-CoA/propionyl-CoA/long-chain acyl-CoA carboxylase, biotin carboxylase, biotin carboxyl carrier protein: CCDC5079_3032; acetyl-CoA/propionyl-CoA carboxylase carboxyl transferase subunit: CCDC5079_2084; propionyl-CoA/long-chain acyl-CoA carboxylase carboxyl transferase subunit: CCDC5079_3028.
2) (S)-Methylmalonyl-CoA <=> (R)-Methylmalonyl-CoA. (R)-Methylmalonyl-CoA <=> (S)-Methylmalonyl-CoA (R02765, EC 5.1.99.1). Catalysed by methylmalonyl-CoA/ethylmalonyl-CoA epimerase: CCDC5079_1225.
3) (R)-Methylmalonyl-CoA <=> Succinyl-CoA (R00833, EC 5.4.99.2). Catalysed by methylmalonyl-CoA mutase: CCDC5079_1388, CCDC5079_1389.

## Dissimilatory nitrate reduction, nitrate => ammonia (module M00530, complete in this genome)
1) Nitrate <=> Nitrite. Nitrite + Acceptor + H2O <=> Nitrate + Reduced acceptor (R00798, EC 1.7.99.-). Catalysed by nitrate reductase / nitrite oxidoreductase, alpha subunit: CCDC5079_1073, CCDC5079_1610; nitrate reductase / nitrite oxidoreductase, beta subunit: CCDC5079_1074; nitrate reductase gamma subunit: CCDC5079_1076. Alternatively: Nitrate + Hydroquinone <=> Nitrite + Quinone + H2O (R09497, EC 1.7.5.1). Catalysed by nitrate reductase / nitrite oxidoreductase, alpha subunit: CCDC5079_1073, CCDC5079_1610; nitrate reductase / nitrite oxidoreductase, beta subunit: CCDC5079_1074; nitrate reductase gamma subunit: CCDC5079_1076.
2) Nitrite <=> Ammonia. Ammonia + 3 NAD+ + 2 H2O <=> Nitrite + 3 NADH + 3 H+ (R00787, EC 1.7.1.15). Catalysed by nitrite reductase (NADH) large subunit: CCDC5079_0235; nitrite reductase (NADH) small subunit: CCDC5079_0236.

## Pyruvate oxidation, pyruvate => acetyl-CoA (module M00307, complete in this genome)
1) Pyruvate + Thiamin diphosphate => 2-(alpha-Hydroxyethyl)thiamine diphosphate. Pyruvate + Thiamin diphosphate <=> 2-(alpha-Hydroxyethyl)thiamine diphosphate + CO2 (R00014, EC 1.2.4.1, 2.2.1.6). Catalysed by pyruvate dehydrogenase E1 component: CCDC5079_2078; acetolactate synthase I/II/III large subunit: CCDC5079_2758, CCDC5079_3212, CCDC5079_3247; acetolactate synthase I/III small subunit: CCDC5079_2757.
2) 2-(alpha-Hydroxyethyl)thiamine diphosphate + Enzyme N6-(lipoyl)lysine <=> [Dihydrolipoyllysine-residue acetyltransferase] S-acetyldihydrolipoyllysine + Thiamin diphosphate (R03270, EC 1.2.4.1). Catalysed by pyruvate dehydrogenase E1 component: CCDC5079_2078.
3) [Dihydrolipoyllysine-residue acetyltransferase] S-acetyldihydrolipoyllysine => Acetyl-CoA + Enzyme N6-(dihydrolipoyl)lysine. Acetyl-CoA + Enzyme N6-(dihydrolipoyl)lysine <=> CoA + [Dihydrolipoyllysine-residue acetyltransferase] S-acetyldihydrolipoyllysine (R02569, EC 2.3.1.12). Catalysed by pyruvate dehydrogenase E2 component (dihydrolipoyllysine-residue acetyltransferase): CCDC5079_2050.
- Alternative to steps 1-3: Pyruvate <=> Acetyl-CoA. Pyruvate + CoA + NAD+ <=> Acetyl-CoA + CO2 + NADH + H+ (R00209, EC 1.2.1.104). Catalysed by pyruvate dehydrogenase E1 component: CCDC5079_2078; dihydrolipoyl dehydrogenase: CCDC5079_0434; pyruvate dehydrogenase E2 component (dihydrolipoyllysine-residue acetyltransferase): CCDC5079_2050. Alternatively: 2 Reduced ferredoxin + Acetyl-CoA + CO2 + 2 H+ <=> 2 Oxidized ferredoxin + Pyruvate + CoA (R01196, EC 1.2.7.11). Catalysed by 2-oxoglutarate/2-oxoacid ferredoxin oxidoreductase subunit alpha: CCDC5079_2265; 2-oxoglutarate/2-oxoacid ferredoxin oxidoreductase subunit beta: CCDC5079_2264.
4) Enzyme N6-(dihydrolipoyl)lysine <=> Enzyme N6-(lipoyl)lysine. Reaction R07618 (CCDC5079_0434), as in step 6 of module M00009.

## Phosphatidylethanolamine (PE) biosynthesis, PA => PS => PE (module M00093, complete in this genome)
1) Phosphatidate <=> CDP-diacylglycerol. CTP + Phosphatidate <=> Diphosphate + CDP-diacylglycerol (R01799, EC 2.7.7.41). Catalysed by phosphatidate cytidylyltransferase: CCDC5079_2640.
2) CDP-diacylglycerol <=> Phosphatidylserine. CDP-diacylglycerol + L-Serine <=> CMP + Phosphatidylserine (R01800, EC 2.7.8.8). Catalysed by CDP-diacylglycerol---serine O-phosphatidyltransferase: CCDC5079_0407.
3) Phosphatidylserine <=> Phosphatidylethanolamine. Phosphatidylserine <=> Phosphatidylethanolamine + CO2 (R02055, EC 4.1.1.65). Catalysed by phosphatidylserine decarboxylase: CCDC5079_0408.

## GDP-Man biosynthesis, Fru-6P => GDP-Man (module M01000, complete in this genome)
1) D-Fructose 6-phosphate <=> D-Mannose 6-phosphate. D-Mannose 6-phosphate <=> D-Fructose 6-phosphate (R00772, EC 5.3.1.8). Catalysed by mannose-6-phosphate isomerase: CCDC5079_3003.
2) D-Mannose 6-phosphate <=> D-Mannose 1-phosphate (R01818, EC 5.4.2.8). Catalysed by phosphomannomutase: CCDC5079_3005, CCDC5079_3056.
3) D-Mannose 1-phosphate <=> GDP-mannose. GTP + D-Mannose 1-phosphate <=> Diphosphate + GDP-mannose (R00885, EC 2.7.7.13). Catalysed by mannose-1-phosphate guanylyltransferase: CCDC5079_3012.

## GDP-D-Rha biosynthesis, GDP-Man => GDP-D-Rha (module M01018, complete in this genome)
1) GDP-mannose <=> GDP-4-dehydro-6-deoxy-D-mannose. GDP-mannose <=> GDP-4-dehydro-6-deoxy-D-mannose + H2O (R00888, EC 4.2.1.47). Catalysed by GDPmannose 4,6-dehydratase: CCDC5079_1407.
2) GDP-4-dehydro-6-deoxy-D-mannose <=> GDP-6-deoxy-D-mannose. GDP-6-deoxy-D-mannose + NAD+ <=> GDP-4-dehydro-6-deoxy-D-mannose + NADH + H+ (R03397, EC 1.1.1.281). Catalysed by GDP-4-dehydro-6-deoxy-D-mannose reductase: CCDC5079_0098. Alternatively: GDP-6-deoxy-D-mannose + NADP+ <=> GDP-4-dehydro-6-deoxy-D-mannose + NADPH + H+ (R03399, EC 1.1.1.281). Catalysed by GDP-4-dehydro-6-deoxy-D-mannose reductase: CCDC5079_0098.

## Cysteine biosynthesis, serine => cysteine (module M00021, complete in this genome)
1) L-Serine <=> O-Acetyl-L-serine. L-Serine + Acetyl-CoA <=> O-Acetyl-L-serine + CoA (R00586, EC 2.3.1.30). Catalysed by serine O-acetyltransferase: CCDC5079_2160.
2) O-Acetyl-L-serine + Hydrogen sulfide <=> L-Cysteine. O-Acetyl-L-serine + Hydrogen sulfide <=> L-Cysteine + Acetate (R00897, EC 2.5.1.47). Catalysed by cysteine synthase: CCDC5079_2159, CCDC5079_3415.

## UDP-Gal biosynthesis, Gal => UDP-Gal (module M00554, complete in this genome)
1) alpha-D-Galactose <=> alpha-D-Galactose 1-phosphate. ATP + alpha-D-Galactose <=> ADP + alpha-D-Galactose 1-phosphate (R01092, EC 2.7.1.6). Catalysed by galactokinase: CCDC5079_0578.
2) alpha-D-Galactose 1-phosphate <=> UDP-alpha-D-galactose. UDP-glucose + alpha-D-Galactose 1-phosphate <=> D-Glucose 1-phosphate + UDP-alpha-D-galactose (R00955, EC 2.7.7.12). Catalysed by UDPglucose--hexose-1-phosphate uridylyltransferase: CCDC5079_0576.

## Phosphate acetyltransferase-acetate kinase pathway, acetyl-CoA => acetate (module M00579, complete in this genome)
1) Acetyl-CoA <=> Acetyl phosphate. Acetyl-CoA + Orthophosphate <=> CoA + Acetyl phosphate (R00230, EC 2.3.1.8). Catalysed by phosphate acetyltransferase: CCDC5079_0382.
2) Acetyl phosphate <=> Acetate. ATP + Acetate <=> ADP + Acetyl phosphate (R00315, EC 2.7.2.1). Catalysed by acetate kinase: CCDC5079_0383.

## UDP-Galf biosynthesis, UDP-Glc => UDP-Galf (module M01004, complete in this genome)
1) UDP-glucose <=> UDP-alpha-D-galactose (R00291, EC 5.1.3.2). Catalysed by UDP-glucose 4-epimerase: CCDC5079_0471, CCDC5079_3210, CCDC5079_3369.
2) UDP-alpha-D-galactose <=> UDP-alpha-D-galactofuranose (R00505, EC 5.4.99.9). Catalysed by UDP-galactopyranose mutase: CCDC5079_3539.

## Meromycolic acid biosynthesis, initiation and elongation FAS II (KasA and KasB) (module M00886, partly present)
1) Acetyl-CoA <=> Malonyl-CoA. Reaction R00742 (CCDC5079_3032, CCDC5079_2084), as in step 1 of module M00082.
2) Malonyl-CoA + Acyl-carrier protein <=> Malonyl-[acyl-carrier protein]. Reaction R01626 (CCDC5079_0606, CCDC5079_2080, CCDC5079_2326), as in step 2 of module M00082.
3) Long-chain acyl-CoA + Malonyl-[acyl-carrier protein] => Long-chain 3-oxoacyl-[acyl-carrier protein]. Reaction R13257. No gene is listed for this step.
4) From the product of step 2: Long-chain acyl-[acyl-carrier protein] + Malonyl-[acyl-carrier protein] => Long-chain 3-oxoacyl-[acyl-carrier protein]. Long-chain acyl-[acyl-carrier protein] + Malonyl-[acyl-carrier protein] <=> Long-chain 3-oxoacyl-[acyl-carrier protein] + CO2 + Acyl-carrier protein (R13258, EC 2.3.1.293). Catalysed by meromycolic acid 3-oxoacyl-[acyl-carrier protein] synthase I: CCDC5079_2082.
5) Long-chain 3-oxoacyl-[acyl-carrier protein] => Long-chain (3R)-3-hydroxyacyl-[acyl-carrier protein]. Long-chain (3R)-3-hydroxyacyl-[acyl-carrier protein] + NADP+ <=> Long-chain 3-oxoacyl-[acyl-carrier protein] + NADPH + H+ (R13259, EC 1.1.1.-). Catalysed by meromycolic acid 3-oxoacyl-[acyl-carrier protein] reductase: CCDC5079_1379.
6) Long-chain (3R)-3-hydroxyacyl-[acyl-carrier protein] => Long-chain trans-2-enoyl-[acyl-carrier protein]. Long-chain (3R)-3-hydroxyacyl-[acyl-carrier protein] <=> Long-chain trans-2-enoyl-[acyl-carrier protein] + H2O (R13260, EC 4.2.1.-). Catalysed by meromycolic acid (3R)-3-hydroxyacyl-[acyl-carrier protein] dehydratase HadA: CCDC5079_0592; meromycolic acid (3R)-3-hydroxyacyl-[acyl-carrier protein] dehydratase HadB: CCDC5079_0593.
7) Long-chain trans-2-enoyl-[acyl-carrier protein] => Long-chain acyl-[acyl-carrier protein]. Long-chain acyl-[acyl-carrier protein] + NAD+ <=> Long-chain trans-2-enoyl-[acyl-carrier protein] + NADH + H+ (R13261, EC 1.3.1.118). Catalysed by meromycolic acid enoyl-[acyl-carrier protein] reductase: CCDC5079_1380.
8) From the product of step 2: Very-long-chain acyl-[acyl-carrier protein] + Malonyl-[acyl-carrier protein] => Very-long-chain 3-oxoacyl-[acyl-carrier protein]. Very-long-chain acyl-[acyl-carrier protein] + Malonyl-[acyl-carrier protein] <=> Very-long-chain 3-oxoacyl-[acyl-carrier protein] + CO2 + Acyl-carrier protein (R13262, EC 2.3.1.293). Catalysed by meromycolic acid 3-oxoacyl-[acyl-carrier protein] synthase I: CCDC5079_2082.
9) Very-long-chain 3-oxoacyl-[acyl-carrier protein] => Very-long-chain (3R)-3-hydroxyacyl-[acyl-carrier protein]. Very-long-chain (3R)-3-hydroxyacyl-[acyl-carrier protein] + NADP+ <=> Very-long-chain 3-oxoacyl-[acyl-carrier protein] + NADPH + H+ (R13263, EC 1.1.1.-). Catalysed by meromycolic acid 3-oxoacyl-[acyl-carrier protein] reductase: CCDC5079_1379.
10) Very-long-chain (3R)-3-hydroxyacyl-[acyl-carrier protein] => Very-long-chain trans-2-enoyl-[acyl-carrier protein]. Very-long-chain (3R)-3-hydroxyacyl-[acyl-carrier protein] <=> Very-long-chain trans-2-enoyl-[acyl-carrier protein] + H2O (R13264, EC 4.2.1.-). Catalysed by meromycolic acid (3R)-3-hydroxyacyl-[acyl-carrier protein] dehydratase HadA: CCDC5079_0592; meromycolic acid (3R)-3-hydroxyacyl-[acyl-carrier protein] dehydratase HadB: CCDC5079_0593.
11) Very-long-chain trans-2-enoyl-[acyl-carrier protein] => Very-long-chain acyl-[acyl-carrier protein]. Very-long-chain acyl-[acyl-carrier protein] + NAD+ <=> Very-long-chain trans-2-enoyl-[acyl-carrier protein] + NADH + H+ (R13265, EC 1.3.1.118). Catalysed by meromycolic acid enoyl-[acyl-carrier protein] reductase: CCDC5079_1380.
12) From the product of step 2: Ultra-long-chain mono-unsaturated acyl-[acyl-carrier protein] + Malonyl-[acyl-carrier protein] <=> Ultra-long-chain mono-unsaturated 3-oxo-fatty acyl-[acyl-carrier protein]. Ultra-long-chain mono-unsaturated acyl-[acyl-carrier protein] + Malonyl-[acyl-carrier protein] <=> Ultra-long-chain mono-unsaturated 3-oxo-fatty acyl-[acyl-carrier protein] + CO2 + Acyl-carrier protein (R13266, EC 2.3.1.293). Catalysed by meromycolic acid 3-oxoacyl-[acyl-carrier protein] synthase I: CCDC5079_2082.
13) Ultra-long-chain mono-unsaturated 3-oxo-fatty acyl-[acyl-carrier protein] <=> Ultra-long-chain mono-unsaturated (3R)-3-hydroxyacyl-[acyl-carrier protein]. Ultra-long-chain mono-unsaturated (3R)-3-hydroxyacyl-[acyl-carrier protein] + NADP+ <=> Ultra-long-chain mono-unsaturated 3-oxo-fatty acyl-[acyl-carrier protein] + NADPH + H+ (R13267, EC 1.1.1.-). Catalysed by meromycolic acid 3-oxoacyl-[acyl-carrier protein] reductase: CCDC5079_1379.
14) Ultra-long-chain mono-unsaturated (3R)-3-hydroxyacyl-[acyl-carrier protein] <=> Ultra-long-chain mono-unsaturated trans-2-enoyl-[acyl-carrier protein]. Ultra-long-chain mono-unsaturated (3R)-3-hydroxyacyl-[acyl-carrier protein] <=> Ultra-long-chain mono-unsaturated trans-2-enoyl-[acyl-carrier protein] + H2O (R13268, EC 4.2.1.-). Catalysed by meromycolic acid (3R)-3-hydroxyacyl-[acyl-carrier protein] dehydratase HadA: CCDC5079_0592; meromycolic acid (3R)-3-hydroxyacyl-[acyl-carrier protein] dehydratase HadB: CCDC5079_0593.
15) Ultra-long-chain mono-unsaturated trans-2-enoyl-[acyl-carrier protein] <=> Ultra-long-chain mono-unsaturated acyl-[acyl-carrier protein]. Ultra-long-chain mono-unsaturated acyl-[acyl-carrier protein] + NAD+ <=> Ultra-long-chain mono-unsaturated trans-2-enoyl-[acyl-carrier protein] + NADH + H+ (R13269, EC 1.3.1.118). Catalysed by meromycolic acid enoyl-[acyl-carrier protein] reductase: CCDC5079_1380.
16) From the product of step 2: Ultra-long-chain di-unsaturated acyl-[acyl-carrier protein] + Malonyl-[acyl-carrier protein] <=> Ultra-long-chain di-unsaturated 3-oxo-fatty acyl-[acyl-carrier protein]. Ultra-long-chain di-unsaturated acyl-[acyl-carrier protein] + Malonyl-[acyl-carrier protein] <=> Ultra-long-chain di-unsaturated 3-oxo-fatty acyl-[acyl-carrier protein] + CO2 + Acyl-carrier protein (R13270, EC 2.3.1.294). Catalysed by meromycolic acid 3-oxoacyl-[acyl-carrier protein] synthase II: CCDC5079_2083.
17) Ultra-long-chain di-unsaturated 3-oxo-fatty acyl-[acyl-carrier protein] <=> Ultra-long-chain di-unsaturated (3R)-3-hydroxyacyl-[acyl-carrier protein]. Ultra-long-chain di-unsaturated (3R)-3-hydroxyacyl-[acyl-carrier protein] + NADP+ <=> Ultra-long-chain di-unsaturated 3-oxo-fatty acyl-[acyl-carrier protein] + NADPH + H+ (R13271, EC 1.1.1.-). Catalysed by meromycolic acid 3-oxoacyl-[acyl-carrier protein] reductase: CCDC5079_1379.
18) Ultra-long-chain di-unsaturated (3R)-3-hydroxyacyl-[acyl-carrier protein] <=> Ultra-long-chain di-unsaturated trans-2-enoyl-[acyl-carrier protein]. Ultra-long-chain di-unsaturated (3R)-3-hydroxyacyl-[acyl-carrier protein] <=> Ultra-long-chain di-unsaturated trans-2-enoyl-[acyl-carrier protein] + H2O (R13272, EC 4.2.1.-). Catalysed by meromycolic acid (3R)-3-hydroxyacyl-[acyl-carrier protein] dehydratase HadB: CCDC5079_0593; meromycolic acid (3R)-3-hydroxyacyl-[acyl-carrier protein] dehydratase HadC: CCDC5079_0594; meromycolic acid (3R)-3-hydroxyacyl-[acyl-carrier protein] dehydratase HadD: CCDC5079_0474.
19) Ultra-long-chain di-unsaturated trans-2-enoyl-[acyl-carrier protein] <=> Ultra-long-chain di-unsaturated acyl-[acyl-carrier protein]. Ultra-long-chain di-unsaturated acyl-[acyl-carrier protein] + NAD+ <=> Ultra-long-chain di-unsaturated trans-2-enoyl-[acyl-carrier protein] + NADH + H+ (R13273, EC 1.3.1.118). Catalysed by meromycolic acid enoyl-[acyl-carrier protein] reductase: CCDC5079_1380.

## De novo purine biosynthesis, PRPP + glutamine => IMP (module M00048, partly present)
1) 5-Phospho-alpha-D-ribose 1-diphosphate + L-Glutamine <=> 5-Phosphoribosylamine. 5-Phosphoribosylamine + Diphosphate + L-Glutamate <=> L-Glutamine + 5-Phospho-alpha-D-ribose 1-diphosphate + H2O (R01072, EC 2.4.2.14). Catalysed by amidophosphoribosyltransferase: CCDC5079_0746.
2) 5-Phosphoribosylamine <=> 5'-Phosphoribosylglycinamide. ATP + 5-Phosphoribosylamine + Glycine <=> ADP + Orthophosphate + 5'-Phosphoribosylglycinamide (R04144, EC 6.3.4.13). Catalysed by phosphoribosylamine---glycine ligase: CCDC5079_0714.
3) 5'-Phosphoribosylglycinamide <=> 5'-Phosphoribosyl-N-formylglycinamide. 10-Formyltetrahydrofolate + 5'-Phosphoribosylglycinamide <=> Tetrahydrofolate + 5'-Phosphoribosyl-N-formylglycinamide (R04325, EC 2.1.2.2). Catalysed by phosphoribosylglycinamide formyltransferase 1: CCDC5079_0882. Alternatively: Formate + ATP + 5'-Phosphoribosylglycinamide <=> ADP + Orthophosphate + 5'-Phosphoribosyl-N-formylglycinamide (R06974, EC 6.3.1.21). Catalysed by phosphoribosylglycinamide formyltransferase 2: CCDC5079_0363.
4) 5'-Phosphoribosyl-N-formylglycinamide <=> 2-(Formamido)-N1-(5'-phosphoribosyl)acetamidine. ATP + 5'-Phosphoribosyl-N-formylglycinamide + L-Glutamine + H2O <=> ADP + Orthophosphate + 2-(Formamido)-N1-(5'-phosphoribosyl)acetamidine + L-Glutamate (R04463, EC 6.3.5.3). Catalysed by phosphoribosylformylglycinamidine synthase subunit PurQ / glutaminase: CCDC5079_0729; phosphoribosylformylglycinamidine synthase subunit PurL: CCDC5079_0742.
5) 2-(Formamido)-N1-(5'-phosphoribosyl)acetamidine <=> Aminoimidazole ribotide. ATP + 2-(Formamido)-N1-(5'-phosphoribosyl)acetamidine <=> ADP + Orthophosphate + Aminoimidazole ribotide (R04208, EC 6.3.3.1). Catalysed by phosphoribosylformylglycinamidine cyclo-ligase: CCDC5079_0747.
6) Aminoimidazole ribotide <=> 5-Carboxyamino-1-(5-phospho-D-ribosyl)imidazole. ATP + Aminoimidazole ribotide + HCO3- <=> ADP + Orthophosphate + 5-Carboxyamino-1-(5-phospho-D-ribosyl)imidazole (R07404, EC 6.3.4.18). Catalysed by 5-(carboxyamino)imidazole ribonucleotide synthase: CCDC5079_3024.
7) 5-Carboxyamino-1-(5-phospho-D-ribosyl)imidazole <=> 1-(5-Phospho-D-ribosyl)-5-amino-4-imidazolecarboxylate (R07405, EC 5.4.99.18). Catalysed by 5-(carboxyamino)imidazole ribonucleotide mutase: CCDC5079_3023.
